A KEGG organism pathway
Organism: Alteromonas mediterranea DE1 (Prokaryotes > Bacteria > other Gammaproteobacteria > Alteromonas)
Projected from a reference pathway through KEGG orthologs, so not all of it need apply to this organism.

Genes
* amad1_03070: RNA pyrophosphohydrolase [K08311; EC 3.6.1.-]
* amad1_09055: RNase E [K08300; EC 3.1.26.12]
* amad1_02585: ATP-dependent RNA helicase RhlB [K03732; EC 5.6.2.7]
* amad1_04580: enolase [K01689; EC 4.2.1.11]
* amad1_09940: polynucleotide phosphorylase/polyadenylase [K00962; EC 2.7.7.8]
* amad1_16630: ATP-dependent RNA helicase RhlE [K11927; EC 5.6.2.7]
* amad1_17990: ribonuclease R [K12573; EC 3.1.13.1]
* amad1_03155: ATP-dependent RNA helicase [K05592; EC 5.6.2.7]
* amad1_00955: ATP-dependent DNA helicase [K03654; EC 5.6.2.4]
* amad1_02910: ATP-dependent DNA helicase RecQ [K03654; EC 5.6.2.4]
* amad1_14555: RecQ domain-containing protein [K03654; EC 5.6.2.4]
* rho (amad1_02595): transcription termination factor Rho [K03628]
* amad1_11955: metallo-beta-lactamase family protein [K12574; EC 3.1.-.-]
* amad1_10520: 6-phosphofructokinase [K00850; EC 2.7.1.11]
* dnaK (amad1_07500): molecular chaperone DnaK [K04043]
* amad1_19335: chaperonin GroEL [K04077; EC 5.6.1.7]
* amad1_18785: RNA-binding protein Hfq [K03666]
* amad1_04115: polyphosphate kinase [K00937; EC 2.7.4.1]
* amad1_18400: poly(A) polymerase I [K00970; EC 2.7.7.19]

The pathway described above: RNA degradation - Alteromonas mediterranea DE1
KEGG pathway amaa03018
Class: Genetic Information Processing > Folding, sorting and degradation
